MD3_refined (SystemsBioinformatics/pub-data): Murein Recycling
Organism: Lactiplantibacillus plantarum WCFS1
15 reactions and 6 genes.

- H2O + UDP-N-acetylmuramoyl-L-alanyl-D-gamma-glutamyl-meso-2,6-diaminopimelate-D-alanine -> D-Alanine + UDP-N-acetylmuramoyl-L-alanyl-D-gamma-glutamyl-meso-2,6-diaminopimelate in the cytosol. UDP-N-acetylmuramoyl-L-alanyl-D-gamma-glutamyl-meso-2,6-diaminopimelate-D-alanine L,D-carboxypeptidase, encoded by lp_1768.
- 1,6-anhydrous-N-Acetylmuramyl-tetrapeptide + H2O -> D-Alanine + 1,6-anhydrous-N-Acetylmuramyl-tripeptide in the cytosol. Anhydrous-N-Acetylmuramyl-tetrapeptide L,D-carboxypeptidase, encoded by lp_1768.
- L-alanine-D-glutamate-meso-2,6-diaminoheptanedioate-D-alanine + H2O -> L-alanine-D-glutamate-meso-2,6-diaminoheptanedioate + D-Alanine in the cytosol. Tetrapeptide L,D-carboxypeptidase, encoded by lp_1768.
- N-Acetyl-D-glucosamine(anhydrous)N-Acetylmuramyl-tetrapeptide + H2O -> D-Alanine + N-Acetyl-D-glucosamine(anhydrous)N-Acetylmuramyl-tripeptide in the cytosol. N-Acetyl-D-glucosamine(anhydrous)N-Acetylmuramyl-tetrapeptide L,D-carboxypeptidase, encoded by lp_1768.
- H2O + Two disacharide linked murein units, pentapeptide crosslinked tetrapeptide (A2pm->D-ala) (middle of chain) -> Two linked disacharide pentapeptide and tetrapeptide murein units (uncrosslinked, middle of chain) in the periplasm. Murein D,D-endopeptidase (murein5px4p) (periplasm), encoded by lp_1171 or lp_1242.
- H2O + Three disacharide linked murein units (tetrapeptide crosslinked tetrapeptide (A2pm->D-ala) & tetrapeptide corsslinked tetrapeptide (A2pm->D-ala)) (middle of chain) -> Three disacharide linked murein units (tetrapeptide crosslinked tetrapeptide (A2pm->D-ala), one uncrosslinked tetrapaptide) (middle of chain) in the periplasm. Murein D,D-endopeptidase (murein4px4px4p) (periplasm), encoded by lp_1171 or lp_1242.
- Three disacharide linked murein units (tetrapeptide crosslinked tetrapeptide (A2pm->D-ala), one uncrosslinked tetrapaptide) (middle of chain) -> N-Acetyl-D-glucosamine(anhydrous)N-Acetylmuramyl-tetrapeptide + Two disacharide linked murein units, tetrapeptide corsslinked tetrapeptide (A2pm->D-ala) (middle of chain) in the periplasm. Murein lytic transglycosylase (murein4px4p4p) (periplasm), encoded by lp_1561.
- N-Acetyl-D-glucosamine(anhydrous)N-Acetylmuramyl-tetrapeptide + H2O -> L-alanine-D-glutamate-meso-2,6-diaminoheptanedioate-D-alanine + N-Acetyl-D-glucosamine(anhydrous)N-Acetylmuramic acid in the periplasm. N-Acetyl-D-glucosamine(anhydrous)N-Acetylmuramyl-tetrapeptide amidase (periplasm), encoded by lp_1982.
- H2O + Two disacharide linked murein units, tetrapeptide corsslinked tetrapeptide (A2pm->D-ala) (middle of chain) -> Two linked disacharide tetrapeptide murein units (uncrosslinked, middle of chain) in the periplasm. Murein D,D-endopeptidase (murein4px4p) (periplasm), encoded by lp_1171 or lp_1242.
- Two linked disacharide tetrapeptide murein units (uncrosslinked, middle of chain) -> 2 N-Acetyl-D-glucosamine(anhydrous)N-Acetylmuramyl-tetrapeptide in the periplasm. Murein lytic transglycosylase (murein4p4p) (periplasm), encoded by lp_1561.
- H2O + Two disacharide linked murein units, tripeptide crosslinked tetrapeptide (A2pm->D-ala) (middle of chain) -> Two linked disacharide tetrapeptide and tripeptide murein units (uncrosslinked, middle of chain) in the periplasm. Murein D,D-endopeptidase (murein3px4p) (periplasm), encoded by lp_1171 or lp_1242.
- Two linked disacharide tetrapeptide and tripeptide murein units (uncrosslinked, middle of chain) -> N-Acetyl-D-glucosamine(anhydrous)N-Acetylmuramyl-tripeptide + N-Acetyl-D-glucosamine(anhydrous)N-Acetylmuramyl-tetrapeptide in the periplasm. Murein lytic transglycosylase (murein4p3p) (periplasm), encoded by lp_1561.
- N-Acetyl-D-glucosamine(anhydrous)N-Acetylmuramyl-tripeptide + H2O -> L-alanine-D-glutamate-meso-2,6-diaminoheptanedioate + N-Acetyl-D-glucosamine(anhydrous)N-Acetylmuramic acid in the periplasm. N-Acetyl-D-glucosamine(anhydrous)N-Acetylmuramyl-tripeptide amidase (periplasm), encoded by lp_1982.
- D-Alanyl-D-alanine + H2O -> 2 D-Alanine in the periplasm. D alanine D alanine dipeptidase (EC 3.4.13.22), encoded by lp_0769.
- Two linked disacharide tripeptide murein units (uncrosslinked, middle of chain) -> 2 N-Acetyl-D-glucosamine(anhydrous)N-Acetylmuramyl-tripeptide in the periplasm. Murein lytic transglycosylase (murein3p3p) (periplasm), encoded by lp_1561.

Genes: lp_1561, lp_1768, lp_1171, lp_1242, lp_1982, lp_0769